One subsystem of AGORA2 Escherichia coli O104 H4 str 11 02281, a genome-scale metabolic model of Escherichia coli O104 H4 str 11 02281, version 2.01: 18 reactions and 10 genes.

1. Hydrolysis of L-alanyl-L-aspartate, EC 3.4.11.23
   L-alanyl-L-aspartate + H2O <=> L-alanine + L-aspartate  (cytosol)
   Genes: (BAE61_RS17450 or WP_001018194.1) or BAE61_RS15625 or BAE61_RS01405 or BAE61_RS21710 or BAE61_RS17935 or BAE61_RS21170 or (WP_000133582.1 or BAE61_RS02075) or (BAE61_RS16220 or BAE61_RS21170)
   MetaNetX MNXR63966

2. Hydrolysis of L-alanyl-L-glutamine, EC 3.4.11.23
   L-alanyl-L-glutamine + H2O <=> L-alanine + L-glutamine  (cytosol)
   Genes: (WP_001018194.1 or BAE61_RS17450) or BAE61_RS15625 or BAE61_RS01405 or BAE61_RS21710 or BAE61_RS17935 or BAE61_RS21170 or (BAE61_RS02075 or WP_000133582.1) or (BAE61_RS21170 or BAE61_RS16220)
   MetaNetX MNXR63967

3. Hydrolysis of L-alanyl-L-glutamate, EC 3.4.11.23
   L-alanyl-L-glutamate + H2O <=> L-alanine + L-glutamate  (cytosol)
   Genes: (BAE61_RS17450 or WP_001018194.1) or BAE61_RS15625 or BAE61_RS01405 or BAE61_RS21710 or BAE61_RS17935 or BAE61_RS21170 or (BAE61_RS02075 or WP_000133582.1) or (BAE61_RS21170 or BAE61_RS16220)
   MetaNetX MNXR46338

4. Hydrolysis of L-alanylglycine, EC 3.4.11.23
   L-alanylglycine + H2O <=> L-alanine + Glycine  (cytosol)
   Genes: (BAE61_RS17450 or WP_001018194.1) or BAE61_RS15625 or BAE61_RS01405 or BAE61_RS21710 or BAE61_RS17935 or BAE61_RS21170 or (WP_000133582.1 or BAE61_RS02075) or (BAE61_RS16220 or BAE61_RS21170)
   MetaNetX MNXR63968

5. Hydrolysis of L-alanyl-L-histidine, EC 3.4.11.23
   L-alanyl-L-histidine + H2O <=> L-alanine + L-histidine  (cytosol)
   Genes: (WP_001018194.1 or BAE61_RS17450) or BAE61_RS15625 or BAE61_RS01405 or BAE61_RS21710 or BAE61_RS17935 or BAE61_RS21170 or (WP_000133582.1 or BAE61_RS02075) or (BAE61_RS21170 or BAE61_RS16220)
   MetaNetX MNXR63969

6. Hydrolysis of L-alanyl-L-leucine, EC 3.4.11.23
   L-alanyl-L-leucine + H2O <=> L-alanine + L-leucine  (cytosol)
   Genes: (BAE61_RS17450 or WP_001018194.1) or BAE61_RS15625 or BAE61_RS01405 or BAE61_RS21710 or BAE61_RS17935 or BAE61_RS21170 or (BAE61_RS02075 or WP_000133582.1) or (BAE61_RS16220 or BAE61_RS21170)
   MetaNetX MNXR14387

7. Hydrolysis of L-alanyl-L-threonine, EC 3.4.11.23
   L-alanyl-L-threonine + H2O <=> L-alanine + L-threonine  (cytosol)
   Genes: (BAE61_RS17450 or WP_001018194.1) or BAE61_RS15625 or BAE61_RS01405 or BAE61_RS21710 or BAE61_RS17935 or BAE61_RS21170 or (WP_000133582.1 or BAE61_RS02075) or (BAE61_RS21170 or BAE61_RS16220)
   MetaNetX MNXR80879

8. Hydrolysis of L-methionyl-L-alanine, EC 3.4.11.23
   H2O + L-methionyl-L-alanine <=> L-alanine + L-methionine  (cytosol)
   Genes: (BAE61_RS17450 or WP_001018194.1) or BAE61_RS15625 or BAE61_RS01405 or BAE61_RS21710 or BAE61_RS17935 or BAE61_RS21170 or (BAE61_RS02075 or WP_000133582.1) or (BAE61_RS16220 or BAE61_RS21170)
   MetaNetX MNXR80876

9. Hydrolysis of Glycyl-L-methionine, EC 3.4.11.23
   Glycyl-L-methionine + H2O <=> Glycine + L-methionine  (cytosol)
   Genes: (BAE61_RS17450 or WP_001018194.1) or BAE61_RS15625 or BAE61_RS01405 or BAE61_RS21710 or BAE61_RS17935 or BAE61_RS21170 or (WP_000133582.1 or BAE61_RS02075) or (BAE61_RS16220 or BAE61_RS21170)
   MetaNetX MNXR63965

10. Hydrolysis of Glycyl-L-asparagine, EC 3.4.11.23
   Glycyl-L-asparagine + H2O <=> L-asparagine + Glycine  (cytosol)
   Genes: (WP_001018194.1 or BAE61_RS17450) or BAE61_RS15625 or BAE61_RS01405 or BAE61_RS21710 or BAE61_RS17935 or BAE61_RS21170 or (WP_000133582.1 or BAE61_RS02075) or (BAE61_RS16220 or BAE61_RS21170)
   MetaNetX MNXR63971

11. Hydrolysis of Glycyl-L-aspartate, EC 3.4.11.23
   Glycyl-L-aspartate + H2O <=> L-aspartate + Glycine  (cytosol)
   Genes: (BAE61_RS17450 or WP_001018194.1) or BAE61_RS15625 or BAE61_RS01405 or BAE61_RS21710 or BAE61_RS17935 or BAE61_RS21170 or (WP_000133582.1 or BAE61_RS02075) or (BAE61_RS21170 or BAE61_RS16220)
   MetaNetX MNXR63975

12. Hydrolysis of Glycyl-L-glutamine, EC 3.4.11.23
   Glycyl-L-glutamine + H2O <=> L-glutamine + Glycine  (cytosol)
   Genes: (BAE61_RS17450 or WP_001018194.1) or BAE61_RS15625 or BAE61_RS01405 or BAE61_RS21710 or BAE61_RS17935 or BAE61_RS21170 or (WP_000133582.1 or BAE61_RS02075) or (BAE61_RS21170 or BAE61_RS16220)
   MetaNetX MNXR63972

13. Hydrolysis of Glycyl-L-glutamate, EC 3.4.11.23
   Glycyl-L-glutamate + H2O <=> L-glutamate + Glycine  (cytosol)
   Genes: (BAE61_RS17450 or WP_001018194.1) or BAE61_RS15625 or BAE61_RS01405 or BAE61_RS21710 or BAE61_RS17935 or BAE61_RS21170 or (BAE61_RS02075 or WP_000133582.1) or (BAE61_RS16220 or BAE61_RS21170)
   MetaNetX MNXR63973

14. Hydrolysis of Glycylleucine, EC 3.4.11.2
   Glycylleucine + H2O <=> Glycine + L-leucine  (cytosol)
   Genes: (WP_001018194.1 or BAE61_RS17450) or BAE61_RS15625 or BAE61_RS01405 or BAE61_RS21710 or BAE61_RS17935 or BAE61_RS21170 or (WP_000133582.1 or BAE61_RS02075) or (BAE61_RS16220 or BAE61_RS21170)
   MetaNetX MNXR100349

15. Hydrolysis of Glycylphenylalanine, EC 3.4.11.2
   Glycylphenylalanine + H2O <=> Glycine + L-phenylalanine  (cytosol)
   Genes: (BAE61_RS17450 or WP_001018194.1) or BAE61_RS15625 or BAE61_RS01405 or BAE61_RS21710 or BAE61_RS17935 or BAE61_RS21170 or (WP_000133582.1 or BAE61_RS02075) or (BAE61_RS21170 or BAE61_RS16220)
   MetaNetX MNXR100357

16. Hydrolysis of Prolylglycine, EC 3.4.13.18
   Glycylproline + H2O <=> Glycine + L-proline  (cytosol)
   Genes: (BAE61_RS17450 or WP_001018194.1) or BAE61_RS15625 or BAE61_RS01405 or BAE61_RS21710 or BAE61_RS17935 or BAE61_RS21170 or (WP_000133582.1 or BAE61_RS02075) or (BAE61_RS21170 or BAE61_RS16220)
   MetaNetX MNXR100360

17. Hydrolysis of Glycyl-L-tyrosine, EC 3.4.11.23
   Glycyl-L-tyrosine + H2O <=> Glycine + L-tyrosine  (cytosol)
   Genes: (WP_001018194.1 or BAE61_RS17450) or BAE61_RS15625 or BAE61_RS01405 or BAE61_RS21710 or BAE61_RS17935 or BAE61_RS21170 or (WP_000133582.1 or BAE61_RS02075) or (BAE61_RS21170 or BAE61_RS16220)
   MetaNetX MNXR29607

18. Gly-Cys aminopeptidase
   Gly-Cys + H2O => L-cysteine + Glycine  (cytosol)
   Genes: (BAE61_RS17450 or WP_001018194.1) or BAE61_RS15625 or BAE61_RS01405 or BAE61_RS21710 or BAE61_RS17935 or BAE61_RS21170 or (WP_000133582.1 or BAE61_RS02075) or (BAE61_RS21170 or BAE61_RS16220)
   MetaNetX MNXR29604

Subsystem: Peptide metabolism